Lactobacillus nasuensis JCM 17158 (Tjmoutinho/Lactobacillus): Sphingolipid metabolism
Organism: Lacticaseibacillus nasuensis JCM 17158
4 reactions and 14 genes.
The model file names no subsystems; reactions are grouped by the subsystem or pathway that their identifiers have in BiGG, VMH, KEGG or MetaCyc, so a group may be only a fragment of its pathway.

reaction | equation | compartment | EC | gene rule | PMID
beta-D-Galactosyl-1,4-beta-D-glucosylceramide galactohydrolase | H2O + LacCer <-> Galactose + Glucocerebroside | cytosol | 3.2.1.23 | 1291734_._3_._peg_._1812 or 1291734_._3_._peg_._1813 or 1291734_._3_._peg_._757 or 1291734_._3_._peg_._758 or 1291734_._3_._peg_._760 | -
beta-D-Galactosyl-1,4-beta-D-glucosylceramide galactohydrolase | H2O + LacCer <-> beta D-Galactose + Glucocerebroside | cytosol | 3.2.1.23 | 1291734_._3_._peg_._1812 or 1291734_._3_._peg_._1813 or 1291734_._3_._peg_._757 or 1291734_._3_._peg_._758 or 1291734_._3_._peg_._760 | -
Sphingomyelin cholinephosphohydrolase | H2O + Sphingomyelin <-> H+ + Ceramide + Phosphocholine | cytosol | 3.1.4.12 | 1291734_._3_._peg_._1524 or 1291734_._3_._peg_._1525 or 1291734_._3_._peg_._1526 or 1291734_._3_._peg_._2267 or 1291734_._3_._peg_._2268 | -
Acylneuraminyl hydrolase | Neu5Ac + Cerebroside <-> H2O + GM4 | cytosol | 3.2.1.18 | 1291734_._3_._peg_._2192 or 1291734_._3_._peg_._2193 or 1291734_._3_._peg_._22 or 1291734_._3_._peg_._23 | -

Genes: 1291734_._3_._peg_._1812, 1291734_._3_._peg_._1813, 1291734_._3_._peg_._757, 1291734_._3_._peg_._758, 1291734_._3_._peg_._760, 1291734_._3_._peg_._1524, 1291734_._3_._peg_._1525, 1291734_._3_._peg_._1526, 1291734_._3_._peg_._2267, 1291734_._3_._peg_._2268, 1291734_._3_._peg_._2192, 1291734_._3_._peg_._2193, 1291734_._3_._peg_._22, 1291734_._3_._peg_._23